Glutamate metabolism in an organism or community that the file does not name
Subsystem of 761_or_mb1_mdr_rdr_dp_mb2_lib_bz_fix (JorgeAEP/JorgeEspejel_MasterThesis), a genome-scale metabolic model of an organism or community that the file does not name. It holds 7 reactions and 7 genes.
The model file names no subsystems; reactions are grouped by the subsystem or pathway that their identifiers have in BiGG, VMH, KEGG or MetaCyc, so a group may be only a fragment of its pathway.

1. Glutaminase, EC 1.4.1.13, 1.4.7.1, 3.5.1.2, 3.5.1.38, 4.3.3.6, 6.3.4.2, 6.3.5.2, 6.3.5.4, 6.3.5.5
   L-Glutamine + H2O => L-Glutamate + Ammonium  (periplasm)
   Genes: CMKDEE_00802 or CMKDEE_03392
   Rhea 15889, 15890; KEGG R00256; MetaNetX MNXR100030

2. Glutamine synthetase, EC 6.3.1.2
   ATP + L-Glutamate + Ammonium => ADP + L-Glutamine + H+ + Phosphate  (cytosol)
   Genes: CMKDEE_01122
   Rhea 16169, 16170; KEGG R00253; MetaNetX MNXR100024

3. Glutaminase, EC 1.4.1.13, 1.4.7.1, 3.5.1.2, 3.5.1.38, 4.3.3.6, 6.3.4.2, 6.3.5.2, 6.3.5.4, 6.3.5.5
   L-Glutamine + H2O => L-Glutamate + Ammonium  (cytosol)
   Genes: CMKDEE_03392
   Rhea 15889, 15890; KEGG R00256; MetaNetX MNXR100030

4. Glutamate dehydrogenase  NAD, EC 1.4.1.2, 1.4.1.3, 1.4.1.4
   L-Glutamate + H2O + NAD+ <=> 2-Oxoglutarate + H+ + NADH + Ammonium  (cytosol)
   Genes: CMKDEE_03306
   Rhea 15133, 15134; KEGG R00243; MetaNetX MNXR100085

5. Glutamate dehydrogenase (NADP), EC 1.4.1.13, 1.4.1.3, 1.4.1.4
   L-Glutamate + H2O + NADP+ <=> 2-Oxoglutarate + H+ + NADPH + Ammonium  (cytosol)
   Genes: CMKDEE_01749 or CMKDEE_03306
   Rhea 11612, 11613; KEGG R00248; MetaNetX MNXR100086

6. Glutamate synthase  NADH2, EC 1.4.1.14
   2-Oxoglutarate + L-Glutamine + H+ + NADH => 2 L-Glutamate + NAD+  (cytosol)
   Genes: CMKDEE_03383 and CMKDEE_03384
   Rhea 13753, 13754; KEGG R00093; MetaNetX MNXR100289

7. Glutamate synthase (NADPH), EC 1.4.1.13
   2-Oxoglutarate + L-Glutamine + H+ + NADPH => 2 L-Glutamate + NADP+  (cytosol)
   Genes: CMKDEE_01749 or CMKDEE_03384 or (CMKDEE_03383 and CMKDEE_03384)
   Rhea 15501, 15502; KEGG R00114; MetaNetX MNXR100291

Genes: CMKDEE_01122, CMKDEE_03306, CMKDEE_01749, CMKDEE_03392, CMKDEE_00802, CMKDEE_03383, CMKDEE_03384